Streptomycin biosynthesis in Atopobium parvulum (metagenomic species pangenome msp_1191c)
Subsystem of Gut microbiome atlas model msp_1191c, a genome-scale metabolic model of Atopobium parvulum (metagenomic species pangenome msp_1191c). It holds 6 reactions.
The model file names no subsystems; reactions are grouped by the subsystem or pathway that their identifiers have in BiGG, VMH, KEGG or MetaCyc, so a group may be only a fragment of its pathway.

- ATP + D-Glucose => ADP + D-glucose-6-phosphate in the cytosol. ATP:D-glucose 6-phosphotransferase (EC 2.7.1.1, 2.7.1.2), no gene assigned.
- NADH + H+ + 2-Inosose => NAD + L-Inositol in the cytosol. myo-Inositol:NAD+ 2-oxidoreductase (EC 1.1.1.18), no gene assigned.
- Glucose-1-phosphate + TTP <=> PPi + dTDPglucose in the cytosol. dTTP:alpha-D-glucose-1-phosphate thymidylyltransferase (EC 2.7.7.24, 2.7.7.33), no gene assigned.
- dTDPglucose => H2O + dTDP-4-oxo-6-deoxy-D-glucose in the cytosol. dTDPglucose 4,6-hydro-lyase (EC 4.2.1.46), no gene assigned.
- dTDP-4-oxo-6-deoxy-D-glucose <=> dTDP-4-oxo-L-rhamnose in the cytosol. dTDP-4-dehydro-6-deoxy-D-glucose 3,5-epimerase (EC 5.1.3.13), no gene assigned.
- NADPH + H+ + dTDP-4-oxo-L-rhamnose => NADP + dTDP-rhamnose in the cytosol. dTDP-6-deoxy-L-mannose:NADP+ 4-oxidoreductase (EC 1.1.1.133), no gene assigned.